De Novo Triacylglycerol Biosynthesis TG(i-19:0/i-21:0/16:0) (SMP0039754, PW040658)

Organism: Homo sapiens
Category: Metabolic

Summary:
A triglyceride (TG, triacylglycerol, TAG, or triacylglyceride) is an ester derived from glycerol and three fatty acids. Triglycerides are the main constituents of body fat in humans and other animals, as well as vegetable fat. They are also present in the blood to enable the bidirectional transference of adipose fat and blood glucose from the liver, and are a major component of human skin oils. (Wikipedia) De novo biosynthesis of triglycerides is also known as the phosphatidic acid pathway, and it is mainly associated with the liver and adipose tissue. All membrane-localized enzymes are coloured dark green in the image. First, dihydroxyacetone phosphate (or glycerone phosphate) from glycolysis is used by the cytosolic enzyme glycerol-3-phosphate dehydrogenase [NAD(+)] to synthesize sn-glycerol 3-phosphate. Second, the mitochondrial outer membrane enzyme glycerol-3-phosphate acyltransferase esterifies an acyl-group to the sn-1 position of sn-glycerol 3-phosphate to form 1-acyl-sn-glycerol 3-phosphate (lysophosphatidic acid or LPA). The next three steps are localized to the endoplasmic reticulum membrane. The enzyme 1-acyl-sn-glycerol-3-phosphate acyltransferase converts LPA into phosphatidic acid (1,2-diacyl-sn-glycerol 3-phosphate) by esterifying an acyl-group to the sn-2 position of the glycerol backbone. Next, magnesium-dependent phosphatidate phosphatase catalyzes the conversion of phosphatidic acid into diacylglycerol. Last, the enzyme diacylglycerol O-acyltransferase synthesizes triacylglycerol from diacylglycerol and a fatty acyl-CoA.

Steps:
1. NADH + Dihydroxyacetone phosphate + Hydrogen Ion => NAD + Glycerol 3-phosphate; enzyme: Glycerol-3-phosphate dehydrogenase [NAD(+)], cytoplasmic (GPD1)
2. Isononadecanoyl-CoA + Glycerol 3-phosphate => Coenzyme A + LPA(i-19:0/0:0); enzyme: Glycerol-3-phosphate acyltransferase 1, mitochondrial (GPAM)
3. LPA(i-19:0/0:0) + Isoheneicosanoyl-CoA => Coenzyme A + PA(i-19:0/i-21:0); enzyme: 1-acyl-sn-glycerol-3-phosphate acyltransferase alpha (AGPAT1)
4. PA(i-19:0/i-21:0) + Water => DG(i-19:0/i-21:0/0:0) + Phosphate; enzyme: Phosphatidate phosphatase LPIN1 (LPIN1)
5. DG(i-19:0/i-21:0/0:0) + Palmityl-CoA => Coenzyme A + TG(i-19:0/i-21:0/16:0); enzyme: Diacylglycerol O-acyltransferase 1 (DGAT1)

Linked pathways:
Glycolysis via Dihydroxyacetone phosphate

Proteins:
Glycerol-3-phosphate acyltransferase 1, mitochondrial (GPAM, Q9HCL2); Glycerol-3-phosphate dehydrogenase [NAD(+)], cytoplasmic (GPD1, P21695); 1-acyl-sn-glycerol-3-phosphate acyltransferase alpha (AGPAT1, Q99943); Diacylglycerol O-acyltransferase 1 (DGAT1, O75907); Phosphatidate phosphatase LPIN1 (LPIN1, Q14693)

Metabolites:
Coenzyme A; DG(i-19:0/i-21:0/0:0); Dihydroxyacetone phosphate; Glycerol 3-phosphate; Hydrogen Ion; Isoheneicosanoyl-CoA; Isononadecanoyl-CoA; LPA(i-19:0/0:0); NAD; NADH; PA(i-19:0/i-21:0); Palmityl-CoA; Phosphate; TG(i-19:0/i-21:0/16:0); Water

References:
PMID 18238778, PMID 21873652, PMID 16214399, PMID 8944226, PMID 24549054, PMID 7772607, PMID 14702039, PMID 17974005